A KEGG organism pathway
Organism: Treponema pallidum subsp. pallidum Chicago (Prokaryotes > Bacteria > Spirochaetota > Treponema)
Projected from a reference pathway through KEGG orthologs, so not all of it need apply to this organism.

Interactions and regulation (reference wiring, genes placed by orthology):
- cheA activates cheY and TPChic_0631 [cheB] by phosphorylation.
- TPChic_0631 [cheB] activates and inhibits TPChic_0488 [mcp] group (TPChic_0488 [mcp], TPChic_0040 [mcp], TPChic_0639 [mcp], TPChic_0640 [mcp]) by demethylation.
- TPChic_0488 [mcp] group activates the complex of TPChic_0439 [cheW] + cheA.
- cheY acts indirectly on the complex of TPChic_0720 [fliN] + fliM + fliG/TPChic_0026 [fliG].
- The complex of TPChic_0720 [fliN] + fliM + fliG/TPChic_0026 [fliG] acts indirectly on the complex of TPChic_0725 [motA] + TPChic_0724 [motB].
- TPChic_0630 [cheR] activates and inhibits TPChic_0488 [mcp] group by methylation.
- cheX inhibits cheY by dephosphorylation.
- TPChic_0720 [fliN] inhibits cheY by dephosphorylation.
- D-Galactose activates TPChic_0545 [mglB]/TPChic_0684 [mglB].

Genes:
- TPChic_0488: methyl-accepting chemotaxis protein [K03406]
- TPChic_0040: methyl-accepting chemotaxis protein [K03406]
- TPChic_0639: methyl-accepting chemotaxis protein [K03406]
- TPChic_0640: methyl-accepting chemotaxis protein [K03406]
- TPChic_0545: methylgalactoside ABC transporter, periplasmic galactose-binding protein [K10540]
- TPChic_0684: glucose/galactose-binding lipoprotein [K10540]
- cheA (TPChic_0363): chemotaxis protein CheA [K03407; EC 2.7.13.3]
- TPChic_0439: chemotaxis protein CheW [K03408]
- cheY (TPChic_0366): chemotaxis protein CheY [K03413]
- cheX (TPChic_0365): chemotaxis protein CheX [K03409]
- TPChic_0631: chemotaxis response regulator protein-glutamate methylesterase [K03412; EC 3.1.1.61, 3.5.1.44]
- TPChic_0630: chemotaxis protein methyltransferase [K00575; EC 2.1.1.80]
- TPChic_0026: flagellar motor switch protein [K02410]
- fliG (TPChic_0400): flagellar motor switch protein FliG [K02410]
- fliM (TPChic_0721): flagellar motor switch protein FliM [K02416]
- TPChic_0720: flagellar motor switch protein [K02417]
- TPChic_0725: chemotaxis protein MotA [K02556]
- TPChic_0724: chemotaxis protein MotB [K02557]

The pathway described above: Bacterial chemotaxis - Treponema pallidum subsp. pallidum Chicago
KEGG pathway tph02030
Class: Cellular Processes > Cell motility
